One subsystem of Hyphomicrobium-nitrativorans (paromita98/RECONSTRUCTION-OF-GENOME-SCALE-METABOLIC-MODEL), a genome-scale metabolic model of Hyphomicrobium nitrativorans: 12 reactions and 2 genes.

1. (3R)-3-Hydroxybutanoyl-CoA hydro-lyase, EC 4.2.1.55
   (R)-3-Hydroxybutanoyl-CoA ⇌ H2O + Crotonyl-CoA  (cytosol)
   KEGG R03027; MetaNetX MNXR107898

2. (S)-3-Hydroxybutanoyl-CoA hydro-lyase, EC 4.2.1.55
   (S)-3-Hydroxybutyryl-CoA ⇌ H2O + Crotonyl-CoA  (cytosol)
   KEGG R03026; MetaNetX MNXR97883

3. rxn03874, EC 4.2.1.55
   H+ + H2O + Crotonyl-CoA ⇌ 3-Hydroxybutanoyl-CoA  (cytosol)
   KEGG R05595; MetaNetX MNXR109706

4. Butyryl-CoA dehydrogenase (Etf complex), EC 1.3.1.109
   2 NADH + Crotonyl-CoA + 2 Oxidizedferredoxin → 2 NAD + Butyryl-CoA + 2 Reducedferredoxin  (cytosol)
   Genes: NC_022997_1_3634796_3633636

5. Butanoyl-CoA:acetate CoA-transferase, EC 2.8.3.1, 2.8.3.8
   Acetate + Butyryl-CoA ⇌ Acetyl-CoA + Butyrate  (cytosol)
   Genes: NC_022997_1_2224760_2223093
   KEGG R01179; MetaNetX MNXR106854

6. Acetoacetyl-CoA:acetate CoA-transferase, EC 2.8.3.1, 2.8.3.8
   Acetate + Acetoacetyl-CoA ⇌ Acetyl-CoA + Acetoacetate  (cytosol)
   Genes: NC_022997_1_2224760_2223093
   KEGG R01359; MetaNetX MNXR95193

7. 3-hydroxy-5-oxohexanoyl-CoA:acetate CoA-transferase, EC 2.8.3.1, 2.8.3.8
   H+ + Acetyl-CoA + 3-Hydroxy-5-oxohexanoate ⇌ Acetate + 3-Hydroxy-5-oxohexanoyl-CoA  (cytosol)
   Genes: NC_022997_1_2224760_2223093
   KEGG R07832; MetaNetX MNXR111417

8. Acyl-CoA:acetate CoA-transferase, EC 2.8.3.1, 2.8.3.8
   Acetate + Acyl-CoA → H+ + Acetyl-CoA + Alkanate  (cytosol)
   Genes: NC_022997_1_2224760_2223093
   KEGG R00393; MetaNetX MNXR106511

9. rxn07624, EC 2.3.1.-
   CoA + 3-Hydroxy-5-oxohexanoyl-CoA ⇌ H+ + Acetyl-CoA + (S)-3-Hydroxybutyryl-CoA  (cytosol)
   KEGG R07833; MetaNetX MNXR111418

10. Acetyl-CoA:hexanoate-CoA transferase, EC 2.8.3.1, 2.8.3.8
   Acetyl-CoA + Hexanoate ⇌ Acetate + Hexanoyl-CoA  (cytosol)
   Genes: NC_022997_1_2224760_2223093

11. dihydrophloroglucinol:NADP+ oxidoreductase, EC 1.3.1.57
   NADP + Dihydrophloroglucinol ⇌ H+ + NADPH + Phloroglucinol  (cytosol)
   MetaNetX MNXR109470

12. rxn07622, EC 3.7.1.-
   H2O + Dihydrophloroglucinol → H+ + 3-Hydroxy-5-oxohexanoate  (cytosol)
   MetaNetX MNXR111416

Genes: NC_022997_1_2224760_2223093, NC_022997_1_3634796_3633636

Subsystem: gallate degradation III (anaerobic)